Cardiolipin Biosynthesis CL(16:0/23:0/a-25:0/a-25:0) (SMP0208300)

Organism: Homo sapiens
Category: Metabolite Pathway / Metabolic

Summary
Cardiolipin (CL) is an important component of the inner mitochondrial membrane where it constitutes about 20% of the total lipid composition. It is essential for the optimal function of numerous enzymes that are involved in mitochondrial energy metabolism (Wikipedia). Cardiolipin biosynthesis occurs mainly in the mitochondria, but there also exists an alternative synthesis route for CDP-diacylglycerol that takes place in the endoplasmic reticulum. This second route may supplement this pathway. All membrane-localized enzymes are coloured dark green in the image. First, dihydroxyacetone phosphate (or glycerone phosphate) from glycolysis is used by the cytosolic enzyme glycerol-3-phosphate dehydrogenase [NAD(+)] to synthesize sn-glycerol 3-phosphate. Second, the mitochondrial outer membrane enzyme glycerol-3-phosphate acyltransferase esterifies an acyl-group to the sn-1 position of sn-glycerol 3-phosphate to form 1-acyl-sn-glycerol 3-phosphate (lysophosphatidic acid or LPA). Third, the enzyme 1-acyl-sn-glycerol-3-phosphate acyltransferase converts LPA into phosphatidic acid (PA or 1,2-diacyl-sn-glycerol 3-phosphate) by esterifying an acyl-group to the sn-2 position of the glycerol backbone. PA is then transferred to the inner mitochondrial membrane to continue cardiolipin synthesis. Fourth, magnesium-dependent phosphatidate cytidylyltransferase catalyzes the conversion of PA into CDP-diacylglycerol. Fifth, CDP-diacylglycerol--glycerol-3-phosphate 3-phosphatidyltransferase synthesizes phosphatidylglycerophosphate (PGP). Sixth, phosphatidylglycerophosphatase and protein-tyrosine phosphatase dephosphorylates PGP to form phosphatidylglycerol (PG). Last, cardiolipin synthase catalyzes the synthesis of cardiolipin by transferring a phosphatidyl group from a second CDP-diacylglycerol to PG. It requires a divalent metal cation cofactor.

Reactions among these elements
1. Dihydroxyacetone phosphate + NADH => Glycerol 3-phosphate + NAD; enzyme: Glycerol-3-phosphate dehydrogenase [NAD(+)], cytoplasmic (GPD1)

Proteins
Glycerol-3-phosphate dehydrogenase [NAD(+)], cytoplasmic (GPD1, P21695); 1-Acyl-sn-glycerol-3-phosphate acyltransferase epsilon (AGPAT5, Q9NUQ2); Phosphatidate cytidylyltransferase 2 (CDS2, O95674); CDP-diacylglycerol--glycerol-3-phosphate 3-phosphatidyltransferase, mitochondrial (PGS1, Q32NB8); Phosphatidylglycerophosphatase and protein-tyrosine phosphatase 1 (PTPMT1, Q8WUK0); Cardiolipin synthase (CRLS1, Q9UJA2); Glycerol-3-phosphate acyltransferase

Genes in the diagram
GPAM

Metabolites
CDP-DG(a-25:0/a-25:0); Coenzyme A; Cytidine monophosphate; Cytidine triphosphate; Dihydroxyacetone phosphate; Glycerol 3-phosphate; Hydrogen Ion; LysoPA(16:0/0:0); NAD; NADH; PG(16:0/16:0); Phosphate; Pyrophosphate; Water

References
PMID 16678169, PMID 21173190, PMID 22409430, PMID 16460752, PMID 24549054, PMID 7772607, PMID 14702039, PMID 17974005